One subsystem of Path2Models BMID000000142710, a genome-scale metabolic model of Candidatus Kinetoplastibacterium oncopeltii TCC290E: 1 reaction and 2 genes.
The model assigns no subsystems; reactions are grouped by the KEGG pathway of their KEGG reaction, so a group may be only a fragment of its pathway. Arrows are two-way because the pipeline did not curate directions.

1. 1D-myo-Inositol 3-phosphate phosphohydrolase, EC 3.1.3.25
   H2O + 1D-myo-inositol 3-phosphate(2-) <=> myo-inositol + phosphate  (intracellular)
   Genes: CONE_0327 or CONE_0374

Subsystem: Streptomycin biosynthesis